Subdoligranulum_variabile_DSM_15176_fna_assembly_RAST_fbamodel_SEED_model (hzauzqy/Exogenous-Nutrients): genome-scale metabolic model of Subdoligranulum variabile DSM 15176
File Subdoligranulum_variabile_DSM_15176_kbase.xml in the GitHub repository hzauzqy/Exogenous-Nutrients.

The model has 1004 reactions, 968 metabolites and 663 genes. Metabolites by compartment: cytosol_0 874, extracellular_0 94.
The model file names no subsystems; reactions are grouped by the subsystem or pathway that their identifiers have in BiGG, VMH, KEGG or MetaCyc, so a group may be only a fragment of its pathway.

Subsystems (reactions, genes):
- Reactions with no subsystem: 263, 188
- Transport: 110, 104
- Exchange and demand reactions: 96, 0
- Purine metabolism: 50, 32
- Pyrimidine metabolism: 48, 32
- Fatty acid biosynthesis: 31, 15
- Porphyrin and chlorophyll metabolism: 29, 17
- Arginine and proline metabolism: 17, 17
- Glycolysis / Gluconeogenesis: 14, 20
- Pentose phosphate pathway: 14, 27
- Cysteine and methionine metabolism: 14, 14
- Glycine, serine and threonine metabolism: 14, 16
- Phenylalanine, tyrosine and tryptophan biosynthesis: 14, 10
- Galactose metabolism: 13, 18
- Alanine, aspartate and glutamate metabolism: 13, 26
- Pentose and glucuronate interconversions: 12, 14
- Amino sugar and nucleotide sugar metabolism: 12, 12
- Pantothenate and CoA biosynthesis: 11, 9
- Histidine metabolism: 11, 12
- Ubiquinone and other terpenoid-quinone biosynthesis: 11, 5
- Nicotinate and nicotinamide metabolism: 10, 8
- Starch and sucrose metabolism: 10, 23
- Valine, leucine and isoleucine biosynthesis: 10, 9
- Lysine biosynthesis: 10, 9
- Terpenoid backbone biosynthesis: 10, 6
- Thiamine metabolism: 8, 6
- One carbon pool by folate: 8, 6
- Fructose and mannose metabolism: 7, 9
- Peptidoglycan biosynthesis: 7, 5
- Citrate cycle (TCA cycle): 6, 6
- Glyoxylate and dicarboxylate metabolism: 6, 8
- Pyruvate metabolism: 6, 9
- Propanoate metabolism: 6, 8
- Fatty acid elongation: 6, 1
- Glycerophospholipid metabolism: 5, 3
- Valine, leucine and isoleucine degradation: 5, 3
- Vitamin B6 metabolism: 5, 4
- biotin biosynthesis I: 5, 4
- Methane metabolism: 4, 5
- Streptomycin biosynthesis: 4, 5
- molybdenum cofactor biosynthesis: 4, 4
- Phenylalanine metabolism: 3, 8
- Carbon fixation in photosynthetic organisms: 3, 13
- Glycerolipid metabolism: 3, 5
- Butanoate metabolism: 3, 3
- Lipopolysaccharide biosynthesis: 3, 5
- D-Glutamine and D-glutamate metabolism: 3, 3
- Benzoate degradation: 2, 3
- Taurine and hypotaurine metabolism: 2, 2
- Riboflavin metabolism: 2, 1
- Nitrogen metabolism: 2, 1
- Folate biosynthesis: 2, 2
- Biotin metabolism: 2, 2
- Glutathione metabolism: 2, 1
- D-Alanine metabolism: 2, 3
- long-chain fatty acid activation: 2, 1
- enterobacterial common antigen biosynthesis: 2, 1
- (aminomethyl)phosphonate degradation: 1, 1
- Fatty Acid Degradation: 1, 1
- ATP biosynthesis: 1, 14
- superpathway of methylglyoxal degradation: 1, 2
- aerobic respiration I (cytochrome c): 1, 1
- sedoheptulose bisphosphate bypass: 1, 2
- S-adenosyl-L-methionine cycle I: 1, 1
- poly(ribitol phosphate) wall teichoic acid biosynthesis I (B. subtilis): 1, 1
- L-lysine biosynthesis I: 1, 1
- superpathway of phospholipid biosynthesis I (bacteria): 1, 1
- Lysine degradation: 1, 0
- rubber biosynthesis: 1, 1
- glycerol degradation V: 1, 1
- Tryptophan metabolism: 1, 0
- ophiobolin F biosynthesis: 1, 1
- Sulfur metabolism: 1, 1
- Selenocompound metabolism: 1, 1
- beta-Alanine metabolism: 1, 1
- 9-decynoate biosynthesis: 1, 3
- thiamine diphosphate biosynthesis I (E. coli): 1, 1
- L-lysine degradation VII: 1, 0
- cytidylyl molybdenum cofactor biosynthesis: 1, 1
- methylerythritol phosphate pathway I: 1, 1
- UDP-N-acetyl-beta-L-fucosamine biosynthesis: 1, 1
- glycogen degradation I: 1, 2
- iron reduction and absorption: 1, 0
- superpathway of chorismate metabolism: 1, 0

Biomass reaction GramPositiveBiomass auto biomass: 41.257 H+ + 0.216753 L-Serine + 0.00719528 CoA + 41.2914 ATP + 0.00719528 UDP-N-acetylglucosamine + 0.00719528 NADP + DNA replication + 0.409331 Glycine + 0.148326 L-Aspartate + 0.0155853 dCTP + 0.0261242 CTP + 0.056954 L-Cysteine + 0.00719528 NAD + 0.261005 L-Glutamate + 0.00719528 10-Formyltetrahydrofolate + 0.00719528 S-Adenosyl-L-methionine + 0.00719528 ACP + 0.00719528 5-Methyltetrahydrofolate + 0.0112859 dATP + 0.176189 L-Phenylalanine + 0.161028 L-Proline + 0.261005 L-Glutamine + 0.148326 L-Asparagine + 0.267561 L-Alanine + 0.00719528 Cu2+ + 0.00719528 Tetrahydrofolate + 0.193398 L-Arginine + 0.0282247 UTP + 0.34746 L-Leucine + 0.0112859 TTP + 0.0155853 dGTP + 0.0424026 GTP + 0.00719528 K+ + 0.11104 L-Tyrosine + 0.00719528 Riboflavin + 0.00719528 FMN + 0.113498 L-Methionine + 0.270429 L-Isoleucine + 0.00719528 Zn2+ + 0.186842 L-Threonine + RNA transcription + 0.00719528 Spermidine + 0.00309563 glycerol teichoic acid (n=45), linked, glucose substituted + 0.00719528 BIOT + Protein biosynthesis + 0.00719528 Putrescine + 0.0251172 Phosphatidylglycerol dioctadecanoyl + 0.0819482 L-Histidine + 0.323695 L-Lysine + 0.00719528 Mg + 0.00719528 Co2+ + 0.00719528 Fe2+ + 0.00719528 Pyridoxal phosphate + 0.00719528 TPP + 0.00719528 Ubiquinone-8 + 0.00309563 glycerol teichoic acid (n=45), linked, unsubstituted + 0.00719528 Calomide + 0.00719528 fe3 + 0.00719528 GSH + 0.307716 L-Valine + 0.00719528 FAD + 0.00309563 Bactoprenyl diphosphate + 0.00309563 Peptidoglycan polymer (n subunits) + 0.00309563 glycerol teichoic acid (n=45), linked, D-ala substituted + 0.00309563 Stearoyllipoteichoic acid (n=24), linked, D-alanine substituted + 0.0251172 Stearoylcardiolipin (B. subtilis) + 0.00719528 Menaquinone 8 + 0.00719528 Ca2+ + 0.00309563 Stearoyllipoteichoic acid (n=24), linked, unsubstituted + 0.0251172 phosphatidylethanolamine dioctadecanoyl + 0.00719528 Cl- + 0.00719528 Heme + 0.00719528 Sulfate + 0.0544956 L-Tryptophan + 0.00309563 Stearoyllipoteichoic acid (n=24), linked, glucose substituted + 0.00309563 tcam + 0.00719528 2-Demethylmenaquinone 8 + 0.00309563 Stearoyllipoteichoic acid (n=24), linked, N-acetyl-D-glucosamine + 0.00719528 Mn2+ + 0.00719528 Siroheme => 0.184889 PPi + 41.257 ADP + 45.354 H2O + 41.2498 Phosphate + 0.0123825 Peptidoglycan polymer (n-1 subunits) + 0.00719528 apo-ACP + 0.00719528 Cobinamide + 0.00719528 Dimethylbenzimidazole + Biomass